KBase model GCF_000024025.1: Reactions with no subsystem (part 2 of 2)
Organism: Catenulispora acidiphila DSM 44928
214 reactions and 365 genes.

- 24 UDP-N-acetylglucosamine + Anteisoheptadecanoyllipoteichoic acid (n=24), linked, unsubstituted <-> 24 UDP + Anteisoheptadecanoyllipoteichoic acid (n=24), linked, N-acetyl-D-glucosamine in the cytosol. anteisoheptadecanoyl-lipoteichoic acid synthesis (n=24), linked, N-acetylglucosamine substituted (EC 2.7.8.-), encoded by CACI_RS05995.
- Citrate <-> Isocitrate in the cytosol. citrate hydroxymutase (EC 4.2.1.3), encoded by CACI_RS08905 and CACI_RS20665. KEGG R01324.
- -> DNA replication in the cytosol. DNA replication, encoded by CACI_RS41730 and CACI_RS08790 and CACI_RS06525 and CACI_RS12230 and CACI_RS00005 and CACI_RS25915 and CACI_RS34770 and CACI_RS07090 and CACI_RS35210 and CACI_RS41510 and CACI_RS00030 and CACI_RS44645 and CACI_RS12235 and CACI_RS35025 and CACI_RS28835 and CACI_RS00010 and CACI_RS44505 and CACI_RS00035 and CACI_RS29060 and CACI_RS27275 and CACI_RS15390 and CACI_RS46070 and CACI_RS39500 and CACI_RS14995 and CACI_RS01675 and CACI_RS39560 and CACI_RS08835.
- Isopentenyldiphosphate + all-trans-Heptaprenyl diphosphate -> PPi + H+ + Farnesylfarnesylgeraniol in the cytosol. rxn12008 (EC 2.5.1.-), encoded by CACI_RS37940. KEGG R05611.
- Isopentenyldiphosphate + Farnesylfarnesylgeraniol -> PPi + H+ + Solanesyl diphosphate in the cytosol. (E)-octaprenyl-diphosphate:isopentenyl-diphosphate octaprenyltranstransferase (EC 2.5.1.-, 2.5.1.84, 2.5.1.85), encoded by CACI_RS37940. KEGG R07267.
- H2O + gly-asp-L <-> Glycine + L-Aspartate in the cytosol. aminopeptidase (EC 3.4.13.18), encoded by (CACI_RS08425 and CACI_RS04715 and CACI_RS08685) or CACI_RS09135 or CACI_RS11915 or (CACI_RS24930 and CACI_RS36260 and CACI_RS39460).
- H2O + Gly-Phe <-> Glycine + L-Phenylalanine in the cytosol. Gly-Phe aminopeptidase (EC 3.4.11.2), encoded by (CACI_RS08425 and CACI_RS04715 and CACI_RS08685) or CACI_RS09135 or CACI_RS11915 or (CACI_RS24930 and CACI_RS39460 and CACI_RS36260).
- H2O + L-alanylglycine <-> Glycine + L-Alanine in the cytosol. aminopeptidase (EC 3.4.13.18), encoded by (CACI_RS08425 and CACI_RS04715 and CACI_RS08685) or CACI_RS09135 or CACI_RS11915 or (CACI_RS24930 and CACI_RS39460 and CACI_RS36260).
- H2O + Gly-Tyr <-> Glycine + L-Tyrosine in the cytosol. Gly-Try aminopeptidase (EC 3.4.11.2), encoded by (CACI_RS08425 and CACI_RS04715 and CACI_RS08685) or CACI_RS09135 or CACI_RS11915 or (CACI_RS24930 and CACI_RS39460 and CACI_RS36260).
- H2O + Gly-Gln <-> Glycine + L-Glutamine in the cytosol. aminopeptidase (EC 3.4.13.18), encoded by (CACI_RS08425 and CACI_RS04715 and CACI_RS08685) or CACI_RS09135 or CACI_RS11915 or (CACI_RS24930 and CACI_RS36260 and CACI_RS39460).
- H2O + Gly-Cys <-> Glycine + L-Cysteine in the cytosol. Gly-Cys aminopeptidase (EC 3.4.11.2), encoded by (CACI_RS08425 and CACI_RS04715 and CACI_RS08685) or CACI_RS09135 or CACI_RS11915 or (CACI_RS24930 and CACI_RS36260 and CACI_RS39460).
- H2O + gly-glu-L <-> L-Glutamate + Glycine in the cytosol. methionyl aminopeptidase, encoded by (CACI_RS08425 and CACI_RS04715 and CACI_RS08685) or CACI_RS09135 or CACI_RS11915 or (CACI_RS24930 and CACI_RS36260 and CACI_RS39460).
- ATP + L-Glutamate + 10-Formyltetrahydrofolate -> ADP + Phosphate + H+ + 10-Formyl-THF-L-glutamate in the cytosol. 10-Formyltetrahydrofolate:L-glutamate ligase (ADP-forming) (EC 6.3.2.12, 6.3.2.17), encoded by CACI_RS36075. KEGG R01654.
- H2O + ala-L-glu-L <-> L-Glutamate + L-Alanine in the cytosol. methionyl aminopeptidase, encoded by (CACI_RS08425 and CACI_RS04715 and CACI_RS08685) or CACI_RS09135 or CACI_RS11915 or (CACI_RS24930 and CACI_RS36260 and CACI_RS39460).
- 2-Oxoglutarate + 4-Hydroxy-L-glutamate <-> L-Glutamate + 4-Hydroxy-2-oxoglutarate in the cytosol. 4-Hydroxy-L-glutamate:2-oxoglutarate aminotransferase (EC 2.6.1.23), encoded by CACI_RS17185 and CACI_RS44020 and CACI_RS29485 and CACI_RS18300 and CACI_RS11800 and CACI_RS18295 and CACI_RS04485 and CACI_RS43945 and CACI_RS17155 and CACI_RS18225 and CACI_RS31360. KEGG R03266.
- L-Glutamate + H+ + L-3-Cyanoalanine -> H2O + CO2 + gamma-Glutamyl-3-aminopropiononitrile in the cytosol. gamma-glutamyltranspeptidase family protein (EC 2.3.2.2), encoded by CACI_RS29370 and CACI_RS30325.
- H2O + ala-L-Thr-L <-> L-Alanine + L-Threonine in the cytosol. methionyl aminopeptidase, encoded by (CACI_RS08425 and CACI_RS04715 and CACI_RS08685) or CACI_RS09135 or CACI_RS11915 or (CACI_RS24930 and CACI_RS39460 and CACI_RS36260).
- H2O + Ala-Gln <-> L-Alanine + L-Glutamine in the cytosol. aminopeptidase (EC 3.4.13.18), encoded by (CACI_RS08425 and CACI_RS04715 and CACI_RS08685) or CACI_RS09135 or CACI_RS11915 or (CACI_RS24930 and CACI_RS36260 and CACI_RS39460).
- H2O + ala-L-asp-L <-> L-Alanine + L-Aspartate in the cytosol. aminopeptidase (EC 3.4.13.18), encoded by (CACI_RS08425 and CACI_RS04715 and CACI_RS08685) or CACI_RS09135 or CACI_RS11915 or (CACI_RS24930 and CACI_RS36260 and CACI_RS39460).
- H2O + Ala-His <-> L-Alanine + L-Histidine in the cytosol. aminopeptidase (EC 3.4.13.18), encoded by (CACI_RS08425 and CACI_RS04715 and CACI_RS08685) or CACI_RS09135 or CACI_RS11915 or (CACI_RS24930 and CACI_RS36260 and CACI_RS39460).
- H2O + H+ + met-L-ala-L <-> L-Alanine + L-Methionine in the cytosol. methionyl aminopeptidase, encoded by (CACI_RS08425 and CACI_RS04715 and CACI_RS08685) or CACI_RS09135 or CACI_RS11915 or (CACI_RS24930 and CACI_RS39460 and CACI_RS36260).
- H2O + Gly-Met <-> Glycine + L-Methionine in the cytosol. aminopeptidase (EC 3.4.13.18), encoded by (CACI_RS08425 and CACI_RS04715 and CACI_RS08685) or CACI_RS09135 or CACI_RS11915 or (CACI_RS24930 and CACI_RS39460 and CACI_RS36260).
- H2O + Gly-Leu <-> Glycine + L-Leucine in the cytosol. Gly-Leu aminopeptidase (EC 3.4.11.2), encoded by (CACI_RS08425 and CACI_RS04715 and CACI_RS08685) or CACI_RS09135 or CACI_RS11915 or (CACI_RS24930 and CACI_RS36260 and CACI_RS39460).
- H2O + gly-asn-L <-> Glycine + L-Asparagine in the cytosol. methionyl aminopeptidase, encoded by (CACI_RS08425 and CACI_RS04715 and CACI_RS08685) or CACI_RS09135 or CACI_RS11915 or (CACI_RS24930 and CACI_RS39460 and CACI_RS36260).
- 24 UDP-glucose + Isopentadecanoyllipoteichoic acid (n=24), linked, unsubstituted <-> 24 UDP + Isopentadecanoyllipoteichoic acid (n=24), linked, glucose substituted in the cytosol. isopentadecanoyl-lipoteichoic acid synthesis (n=24), linked, glucose substituted (EC 2.4.1.52), encoded by CACI_RS30100.
- NAD + TTP <-> NADP + H+ + dTDP in the cytosol. NAD kinase (dTTP) (EC 2.7.1.23), encoded by CACI_RS05155 and CACI_RS26870.
- 24 UDP-N-acetylglucosamine + Palmitoyllipoteichoic acid (n=24), linked, unsubstituted <-> 24 UDP + Palmitoyllipoteichoic acid (n=24), linked, N-acetyl-D-glucosamine in the cytosol. palmitoyl-lipoteichoic acid synthesis (n=24), linked, N-acetylglucosamine substituted (EC 2.7.8.-), encoded by CACI_RS05995.
- H2O + gly-pro-L -> Glycine + L-Proline in the cytosol. methionyl aminopeptidase, encoded by (CACI_RS08425 and CACI_RS04715 and CACI_RS08685) or CACI_RS09135 or CACI_RS11915 or (CACI_RS24930 and CACI_RS36260 and CACI_RS39460).
- O2 + 2 2-Methylbutyryl-CoA -> 2 H2O + 2 Tiglyl-CoA in the cytosol. (S)-2-methylbutanoyl-CoA:oxygen 2,3-oxidoreductase (EC 1.3.99.2), encoded by (CACI_RS10830 and CACI_RS43225 and CACI_RS02705 and CACI_RS34625 and CACI_RS10700 and CACI_RS05720 and CACI_RS13800) or (CACI_RS06775 and CACI_RS26515 and CACI_RS06745 and CACI_RS16730 and CACI_RS22415 and CACI_RS06805 and CACI_RS10835 and CACI_RS00315 and CACI_RS26495 and CACI_RS01845 and CACI_RS31140 and CACI_RS36755 and CACI_RS18615 and CACI_RS32100 and CACI_RS06800 and CACI_RS36760 and CACI_RS31315 and CACI_RS16025 and CACI_RS33550 and CACI_RS26030 and CACI_RS26345 and CACI_RS11095).
- ATP + CoA + fa4 -> PPi + AMP + fa4coa in the cytosol. FACOAL150(anteiso) (EC 6.2.1.3), encoded by CACI_RS23830 and CACI_RS36390 and CACI_RS15420 and CACI_RS17390 and CACI_RS16225 and CACI_RS25105 and CACI_RS30060 and CACI_RS13570 and CACI_RS16165 and CACI_RS17190 and CACI_RS43315 and CACI_RS39815 and CACI_RS01030 and CACI_RS23825 and CACI_RS21660 and CACI_RS15480 and CACI_RS24250 and CACI_RS31145 and CACI_RS17070 and CACI_RS32625 and CACI_RS10825 and CACI_RS29445 and CACI_RS29225 and CACI_RS17405 and CACI_RS43205 and CACI_RS15350 and CACI_RS43280 and CACI_RS17425 and CACI_RS12905 and CACI_RS25085 and CACI_RS34725 and CACI_RS17170 and CACI_RS33545 and CACI_RS31295.
- 24 UDP-N-acetylglucosamine + Anteisopentadecanoyllipoteichoic acid (n=24), linked, unsubstituted <-> 24 UDP + Anteisopentadecanoyllipoteichoic acid (n=24), linked, N-acetyl-D-glucosamine in the cytosol. anteisopentadecanoyl-lipoteichoic acid synthesis (n=24), linked, N-acetylglucosamine substituted (EC 2.7.8.-), encoded by CACI_RS05995.
- ATP + H2CO3 + AIR -> ADP + Phosphate + H+ + 5'-Phosphoribosyl-4-carboxy-5-aminoimidazole in the cytosol. NCAIR synthetase and NCAIR mutase, encoded by CACI_RS04150 and CACI_RS04145.
- O2 + FMNH2 + hexanesulfonate -> H2O + FMN + H+ + Sulfite + hexanal in the cytosol. FMN-dependent monooxygenase (hexanesulfonate), encoded by CACI_RS13790 and CACI_RS18775 and CACI_RS13805 and CACI_RS13815 and CACI_RS34220.
- 3 H2O + H2S + 3 Oxidizedferredoxin <-> 6 H+ + Sulfite + 3 Reducedferredoxin in the cytosol. sulphite reductase (EC 1.8.7.1), encoded by CACI_RS36430.
- NADH + H+ + 14-methyl-trans-pentadec-2-enoyl-ACP -> NAD + 14-methyl-pentadecanoyl-ACP in the cytosol. 14-methyl-trans-pentadec-2-enoyl-ACP:NAD+ oxidoreductase (A-specific) (EC 1.3.1.0), encoded by CACI_RS11465.
- H2O + AIR <-> 0.5 O2 + Phosphate + H+ + Glycolaldehyde + Toxopyrimidine in the cytosol. 4-amino-5-hydroxymethyl-2-methylpyrimidine synthetase, encoded by CACI_RS43575.
- Acetyl-CoA + Carboxybiotin-carboxyl-carrier protein -> Malonyl-CoA + Holo-[carboxylase] in the cytosol. Acetyl-CoA:carbon-dioxide ligase (ADP-forming) (EC 6.4.1.2), encoded by CACI_RS05410 and CACI_RS17595 and CACI_RS04055 and CACI_RS32210. KEGG R04386.
- NADH + H+ + 10-methyl-trans-undec-2-enoyl-ACP -> NAD + 10-methyl-undecanoyl-ACP in the cytosol. 10-methyl-trans-undec-2-enoyl-ACP:NAD+ oxidoreductase (A-specific) (EC 1.3.1.0), encoded by CACI_RS11465.
- Malonyl-acyl-carrierprotein- + 10-methyl-undecanoyl-ACP -> CO2 + ACP + 12-methyl-3-oxo-tridecanoyl-ACP in the cytosol. 10-methyl-undecanoyl-ACP:malonyl-[acyl-carrier-protein] C-acyltransferase (decarboxylating) (EC 2.3.1.0), encoded by CACI_RS33745 and CACI_RS33755 and CACI_RS16190 and CACI_RS02790 and CACI_RS12980 and CACI_RS25655 and CACI_RS01835 and CACI_RS16180.
- NADPH + H+ + 12-methyl-3-oxo-tridecanoyl-ACP <-> NADP + 12-methyl-3-hydroxy-tridecanoyl-ACP in the cytosol. 12-methyl-3-oxo-tridecanoyl-ACP:NADP+ oxidoreductase (EC 1.1.1.0), encoded by CACI_RS22110 and CACI_RS24075 and CACI_RS37245 and CACI_RS32160 and CACI_RS05690 and CACI_RS05700 and CACI_RS06815 and CACI_RS28565 and CACI_RS27555 and CACI_RS33280 and CACI_RS15415 and CACI_RS23885 and CACI_RS18000 and CACI_RS13545 and CACI_RS29635 and CACI_RS43370 and CACI_RS24790 and CACI_RS25980 and CACI_RS00810 and CACI_RS31770 and CACI_RS13840 and CACI_RS29235 and CACI_RS12755 and CACI_RS43290 and CACI_RS38760 and CACI_RS38660 and CACI_RS25850 and CACI_RS34980 and CACI_RS13555 and CACI_RS11460 and CACI_RS35615 and CACI_RS33890 and CACI_RS25130 and CACI_RS10135 and CACI_RS17715 and CACI_RS19095 and CACI_RS24240.
- NADH + H+ + 6-methyl-trans-hept-2-enoyl-ACP -> NAD + 6-methyl-heptanoyl-ACP in the cytosol. 6-methyl-trans-hept-2-enoyl-ACP:NAD+ oxidoreductase (A-specific) (EC 1.3.1.0), encoded by CACI_RS11465.
- Malonyl-acyl-carrierprotein- + 6-methyl-heptanoyl-ACP -> CO2 + ACP + 8-methyl-3-oxo-nonanoyl-ACP in the cytosol. 6-methyl-heptanoyl-ACP:malonyl-[acyl-carrier-protein] C-acyltransferase (decarboxylating) (EC 2.3.1.0), encoded by CACI_RS33745 and CACI_RS33755 and CACI_RS16190 and CACI_RS02790 and CACI_RS12980 and CACI_RS25655 and CACI_RS01835 and CACI_RS16180.
- NADPH + H+ + 8-methyl-3-oxo-nonanoyl-ACP <-> NADP + 8-methyl-3-hydroxy-nonanoyl-ACP in the cytosol. 8-methyl-3-oxo-nonanoyl-ACP:NADP+ oxidoreductase (EC 1.1.1.0), encoded by CACI_RS22110 and CACI_RS24075 and CACI_RS37245 and CACI_RS32160 and CACI_RS05690 and CACI_RS05700 and CACI_RS06815 and CACI_RS28565 and CACI_RS27555 and CACI_RS33280 and CACI_RS15415 and CACI_RS23885 and CACI_RS18000 and CACI_RS13545 and CACI_RS29635 and CACI_RS43370 and CACI_RS24790 and CACI_RS25980 and CACI_RS00810 and CACI_RS31770 and CACI_RS13840 and CACI_RS29235 and CACI_RS12755 and CACI_RS43290 and CACI_RS38760 and CACI_RS38660 and CACI_RS25850 and CACI_RS34980 and CACI_RS13555 and CACI_RS11460 and CACI_RS35615 and CACI_RS33890 and CACI_RS25130 and CACI_RS10135 and CACI_RS17715 and CACI_RS19095 and CACI_RS24240.
- H+ + dATP + GMP <-> GDP + dADP in the cytosol. guanylate kinase (GMP:dATP), encoded by CACI_RS26440.
- -> RNA transcription in the cytosol. RNA transcription, encoded by CACI_RS04770 and CACI_RS34765 and CACI_RS04540 and CACI_RS39610 and CACI_RS38295 and CACI_RS08780 and CACI_RS07545 and CACI_RS44690 and CACI_RS44785 and CACI_RS04545.
- 24 UDP-glucose + Anteisoheptadecanoyllipoteichoic acid (n=24), linked, unsubstituted <-> 24 UDP + Anteisoheptadecanoyllipoteichoic acid (n=24), linked, glucose substituted in the cytosol. anteisoheptadecanoyl-lipoteichoic acid synthesis (n=24), linked, glucose substituted (EC 2.4.1.52), encoded by CACI_RS30100.
- 2 H2O + Arabinan -> 3 L-Arabinose in the cytosol. alpha-N-arabinofuranosidase (EC 3.2.1.55), encoded by CACI_RS17835 and CACI_RS21355.
- O2 + 4 H+ + 4 Cytochrome c2+ <-> 2 H2O + 4 Cytochrome c3+ in the cytosol. Ferrocytochrome-c:oxygen oxidoreductase (EC 1.7.2.1, 1.9.3.1), encoded by CACI_RS08315 or CACI_RS08320 or CACI_RS08360. KEGG R00081.
- NADPH + O2 + 2 N-(omega)-Hydroxyarginine <-> NADP + 5 H+ + 2 Citrulline + 2 NO in the cytosol. N-(omega)-Hydroxyarginine,NADPH:oxygen oxidoreductase (EC 1.14.13.39), encoded by CACI_RS08640.
- H2O + NAD + Aminoacetaldehyde -> NADH + Glycine + 2 H+ in the cytosol. aldehyde dehydrogenase (aminoacetaldehyde, NAD), encoded by CACI_RS38675 and CACI_RS05050 and CACI_RS13095 and CACI_RS25225 and CACI_RS36125 and CACI_RS03940 and CACI_RS03935 and CACI_RS22400 and CACI_RS10590 and CACI_RS09925 and CACI_RS10625 and CACI_RS27015.
- H2O + Ala-Leu -> L-Alanine + L-Leucine in the cytosol. aminopeptidase (EC 3.4.13.18), encoded by (CACI_RS08425 and CACI_RS04715 and CACI_RS08685) or CACI_RS09135 or CACI_RS11915 or (CACI_RS24930 and CACI_RS39460 and CACI_RS36260).
- 24 UDP-glucose + Myristoyllipoteichoic acid (n=24), linked, unsubstituted <-> 24 UDP + Myristoyllipoteichoic acid (n=24), linked, glucose substituted in the cytosol. myristoyl-lipoteichoic acid synthesis (n=24), linked, glucose substituted (EC 2.4.1.52), encoded by CACI_RS30100.
- ATP + CoA + fa12 -> PPi + AMP + fa12coa in the cytosol. FACOAL170(anteiso) (EC 6.2.1.3), encoded by CACI_RS23830 and CACI_RS36390 and CACI_RS15420 and CACI_RS17390 and CACI_RS16225 and CACI_RS25105 and CACI_RS31295 and CACI_RS30060 and CACI_RS13570 and CACI_RS16165 and CACI_RS43315 and CACI_RS17190 and CACI_RS39815 and CACI_RS01030 and CACI_RS23825 and CACI_RS21660 and CACI_RS15480 and CACI_RS31145 and CACI_RS17070 and CACI_RS32625 and CACI_RS10825 and CACI_RS29445 and CACI_RS29225 and CACI_RS43205 and CACI_RS17405 and CACI_RS15350 and CACI_RS43280 and CACI_RS12905 and CACI_RS17425 and CACI_RS25085 and CACI_RS34725 and CACI_RS17170 and CACI_RS33545 and CACI_RS24250.
- -> Protein biosynthesis in the cytosol. Protein biosynthesis, encoded by CACI_RS04655 and CACI_RS11115 and CACI_RS04695 and CACI_RS01665 and CACI_RS29285 and CACI_RS06545 and CACI_RS04635 and CACI_RS04565 and CACI_RS27600 and CACI_RS40280 and CACI_RS36080 and CACI_RS27115 and CACI_RS04670 and CACI_RS04645 and CACI_RS04800 and CACI_RS15400 and CACI_RS21615 and CACI_RS11785 and CACI_RS04700 and CACI_RS04665 and CACI_RS01220 and CACI_RS04630 and CACI_RS05935 and CACI_RS04600 and CACI_RS27135 and CACI_RS41390 and CACI_RS04620 and CACI_RS04610 and CACI_RS22935 and CACI_RS06550 and CACI_RS38925 and CACI_RS04535 and CACI_RS28435 and CACI_RS04615 and CACI_RS02885 and CACI_RS11780 and CACI_RS35015 and CACI_RS04560 and CACI_RS04760 and CACI_RS44790 and CACI_RS04685 and CACI_RS35990 and CACI_RS27120 and CACI_RS04805 and CACI_RS01680 and CACI_RS04750 and CACI_RS35985 and CACI_RS04605 and CACI_RS04435 and CACI_RS04640 and CACI_RS04775 and CACI_RS39360 and CACI_RS23115 and CACI_RS04660 and CACI_RS39660 and CACI_RS07530 and CACI_RS07615 and CACI_RS27040 and CACI_RS33705 and CACI_RS44360 and CACI_RS04755 and CACI_RS06660 and CACI_RS04675 and CACI_RS04690 and CACI_RS27140 and CACI_RS01670 and CACI_RS11845 and CACI_RS04765 and CACI_RS04515 and CACI_RS41650 and CACI_RS06565 and CACI_RS04530 and CACI_RS04625 and CACI_RS04650 and CACI_RS05970 and CACI_RS07550 and CACI_RS04680.
- 45 UDP-glucose + Prenol-45n teichoic acid <-> 45 UDP + Prenol-45n teichoic acid-glucose substituted in the cytosol. Poly(glycerol-phosphate) alpha-glucosyltransferase (EC 2.4.1.52), encoded by CACI_RS30100.
- O2 + FMNH2 + butanesulfonate -> H2O + FMN + H+ + Sulfite + Butanal in the cytosol. FMNH2-dependent monooxygenase (butanesulfonate) (EC 1.14.14.5), encoded by CACI_RS13790 and CACI_RS18775 and CACI_RS13805 and CACI_RS13815 and CACI_RS34220.
- NADH + H+ + (2E)-Decenoyl-CoA -> NAD + Decanoyl-CoA in the cytosol. acyl-CoA dehydrogenase (decanoyl-CoA), encoded by CACI_RS10830 and CACI_RS43225 and CACI_RS02705 and CACI_RS34625 and CACI_RS10700 and CACI_RS05720 and CACI_RS13800.
- 24 UDP-glucose + Anteisopentadecanoyllipoteichoic acid (n=24), linked, unsubstituted <-> 24 UDP + Anteisopentadecanoyllipoteichoic acid (n=24), linked, glucose substituted in the cytosol. anteisopentadecanoyl-lipoteichoic acid synthesis (n=24), linked, glucose substituted (EC 2.4.1.52), encoded by CACI_RS30100.
- ALCTT <-> 2-Oxo-3-hydroxyisovalerate in the cytosol. 2-Acetolactate methylmutase (EC 5.4.99.3), encoded by CACI_RS38450. KEGG R03052.
- hexadecanoyl-acp + Malonyl-acyl-carrierprotein- -> CO2 + ACP + 3-Oxooctodecanoyl-ACP in the cytosol. 3-Oxooctodecanoyl-ACP:malonyl-[acyl-carrier-protein] C-acyltransferase (decarboxylating) (EC 2.3.1.0), encoded by CACI_RS33745 and CACI_RS33755 and CACI_RS16190 and CACI_RS02790 and CACI_RS12980 and CACI_RS25655 and CACI_RS01835 and CACI_RS16180.
- NADPH + H+ + 3-Oxooctodecanoyl-ACP <-> NADP + 3-Hydroxyoctodecanoyl-ACP in the cytosol. 3-Hydroxyoctodecanoyl-ACP:NADP+ oxidoreductase (EC 1.1.1.0), encoded by CACI_RS22110 and CACI_RS24075 and CACI_RS37245 and CACI_RS05690 and CACI_RS32160 and CACI_RS05700 and CACI_RS06815 and CACI_RS28565 and CACI_RS27555 and CACI_RS33280 and CACI_RS23885 and CACI_RS18000 and CACI_RS15415 and CACI_RS13545 and CACI_RS29635 and CACI_RS43370 and CACI_RS24790 and CACI_RS25980 and CACI_RS00810 and CACI_RS13840 and CACI_RS29235 and CACI_RS31770 and CACI_RS43290 and CACI_RS12755 and CACI_RS38760 and CACI_RS38660 and CACI_RS25850 and CACI_RS34980 and CACI_RS33890 and CACI_RS11460 and CACI_RS35615 and CACI_RS13555 and CACI_RS25130 and CACI_RS10135 and CACI_RS17715 and CACI_RS19095 and CACI_RS24240.
- 24 UDP-N-acetylglucosamine + Isopentadecanoyllipoteichoic acid (n=24), linked, unsubstituted <-> 24 UDP + Isopentadecanoyllipoteichoic acid (n=24), linked, N-acetyl-D-glucosamine in the cytosol. isopentadecanoyl-lipoteichoic acid synthesis (n=24), linked, N-acetylglucosamine substituted (EC 2.7.8.-), encoded by CACI_RS05995.
- H2O + 5-Hydroxyisourate -> CO2 + H+ + (R)-Allantoin in the cytosol. rxn04132, no gene assigned. KEGG R06063.
- D-mannose-6-phosphate <-> D-fructose-6-phosphate in the cytosol. D-mannose-6-phosphate aldose-ketose-isomerase (EC 5.3.1.8), encoded by CACI_RS11200. KEGG R00772.
- ATP + D-Fructose <-> ADP + H+ + D-fructose-6-phosphate in the cytosol. ATP:D-fructose 6-phosphotransferase (EC 2.7.1.1, 2.7.1.4), encoded by CACI_RS28500. KEGG R00760.
- PPi + D-fructose-6-phosphate <-> Phosphate + H+ + D-fructose-1,6-bisphosphate in the cytosol. diphosphate:D-fructose-6-phosphate 1-phosphotransferase (EC 2.7.1.90), encoded by CACI_RS04815. KEGG R00764.
- D-glucose-6-phosphate <-> D-fructose-6-phosphate in the cytosol. D-glucose-6-phosphate aldose-ketose-isomerase (EC 5.3.1.9), encoded by CACI_RS37365. KEGG R00771.
- ATP + DKH <-> ADP + H+ + DKHP in the cytosol. ATP:5-dehydro-2-deoxy-D-gluconate 6-phosphotransferase, encoded by CACI_RS22210 and CACI_RS08595.
- 24 UDP-N-acetylglucosamine + Isoheptadecanoyllipoteichoic acid (n=24), linked, unsubstituted <-> 24 UDP + Isoheptadecanoyllipoteichoic acid (n=24), linked, N-acetyl-D-glucosamine in the cytosol. isoheptadecanoyl-lipoteichoic acid synthesis (n=24), linked, N-acetylglucosamine substituted (EC 2.7.8.-), encoded by CACI_RS05995.
- ATP + CoA + fa1 -> PPi + AMP + fa1coa in the cytosol. FACOAL140(ISO) (EC 6.2.1.3), encoded by CACI_RS23830 and CACI_RS36390 and CACI_RS15420 and CACI_RS17390 and CACI_RS16225 and CACI_RS25105 and CACI_RS30060 and CACI_RS31295 and CACI_RS13570 and CACI_RS16165 and CACI_RS43315 and CACI_RS17190 and CACI_RS39815 and CACI_RS01030 and CACI_RS23825 and CACI_RS21660 and CACI_RS15480 and CACI_RS31145 and CACI_RS17070 and CACI_RS32625 and CACI_RS10825 and CACI_RS29445 and CACI_RS29225 and CACI_RS43205 and CACI_RS17405 and CACI_RS15350 and CACI_RS43280 and CACI_RS17425 and CACI_RS12905 and CACI_RS25085 and CACI_RS34725 and CACI_RS17170 and CACI_RS33545 and CACI_RS24250.
- 24 UDP-glucose + Isotetradecanoyllipoteichoic acid (n=24), linked, unsubstituted <-> 24 UDP + Isotetradecanoyllipoteichoic acid (n=24), linked, glucose substituted in the cytosol. isotetradecanoyl-lipoteichoic acid synthesis (n=24), linked, glucose substituted (EC 2.4.1.52), encoded by CACI_RS30100.
- H2O + alpha-Methyl-D-glucoside <-> D-Glucose + Methanol in the cytosol. beta-glucosidase (methyl-alpha-D-glucoside) (EC 3.2.1.21), encoded by CACI_RS45855 and CACI_RS18960 and CACI_RS23010 and CACI_RS19080 and CACI_RS17810 and CACI_RS46610 and CACI_RS46040 and CACI_RS46385 and CACI_RS26935 and CACI_RS21395 and CACI_RS06720 and CACI_RS25810 and CACI_RS24435 and CACI_RS45245 and CACI_RS12545 and CACI_RS32980 and CACI_RS06590 and CACI_RS26380 and CACI_RS24940 and CACI_RS23140 and CACI_RS46605 and CACI_RS24155 and CACI_RS25820 and CACI_RS34085 and CACI_RS30365 and CACI_RS25805 and CACI_RS45690.
- D-Glucose <-> D-Fructose in the cytosol. D-glucose aldose-ketose-isomerase (EC 5.3.1.5), encoded by CACI_RS33130. KEGG R00307.
- H2O + beta-Methylglucoside <-> D-Glucose + Methanol in the cytosol. beta-glucosidase (EC 3.2.1.21), encoded by CACI_RS45855 and CACI_RS18960 and CACI_RS23010 and CACI_RS19080 and CACI_RS17810 and CACI_RS46610 and CACI_RS46040 and CACI_RS46385 and CACI_RS26935 and CACI_RS21395 and CACI_RS06720 and CACI_RS25810 and CACI_RS24435 and CACI_RS45245 and CACI_RS12545 and CACI_RS32980 and CACI_RS06590 and CACI_RS26380 and CACI_RS24940 and CACI_RS23140 and CACI_RS46605 and CACI_RS24155 and CACI_RS25820 and CACI_RS34085 and CACI_RS30365 and CACI_RS25805 and CACI_RS45690.
- NADH + H+ + 4-methyl-trans-pent-2-enoyl-ACP -> NAD + 4-methyl-pentanoyl-ACP in the cytosol. 4-methyl-trans-pent-2-enoyl-ACP:NAD+ oxidoreductase (A-specific) (EC 1.3.1.0), encoded by CACI_RS11465.
- Malonyl-acyl-carrierprotein- + 4-methyl-pentanoyl-ACP -> CO2 + ACP + 6-methyl-3-oxo-heptanoyl-ACP in the cytosol. 4-methyl-pentanoyl-ACP:malonyl-[acyl-carrier-protein] C-acyltransferase (decarboxylating) (EC 2.3.1.0), encoded by CACI_RS33745 and CACI_RS33755 and CACI_RS16190 and CACI_RS02790 and CACI_RS12980 and CACI_RS25655 and CACI_RS01835 and CACI_RS16180.
- NADPH + H+ + 6-methyl-3-oxo-heptanoyl-ACP <-> NADP + 6-methyl-3-hydroxy-heptanoyl-ACP in the cytosol. 6-methyl-3-oxo-heptanoyl-ACP:NADP+ oxidoreductase (EC 1.1.1.0), encoded by CACI_RS22110 and CACI_RS24075 and CACI_RS37245 and CACI_RS05690 and CACI_RS32160 and CACI_RS05700 and CACI_RS28565 and CACI_RS06815 and CACI_RS27555 and CACI_RS33280 and CACI_RS23885 and CACI_RS18000 and CACI_RS15415 and CACI_RS13545 and CACI_RS29635 and CACI_RS43370 and CACI_RS24790 and CACI_RS25980 and CACI_RS00810 and CACI_RS13840 and CACI_RS29235 and CACI_RS31770 and CACI_RS43290 and CACI_RS12755 and CACI_RS38760 and CACI_RS38660 and CACI_RS25850 and CACI_RS34980 and CACI_RS33890 and CACI_RS11460 and CACI_RS35615 and CACI_RS13555 and CACI_RS25130 and CACI_RS10135 and CACI_RS17715 and CACI_RS19095 and CACI_RS24240.
- NADH + H+ + 12-methyl-trans-tridec-2-enoyl-ACP -> NAD + 12-methyl-tridecanoyl-ACP in the cytosol. 12-methyl-trans-tridec-2-enoyl-ACP:NAD+ oxidoreductase (A-specific) (EC 1.3.1.0), encoded by CACI_RS11465.
- Malonyl-acyl-carrierprotein- + 12-methyl-tridecanoyl-ACP -> CO2 + ACP + 14-methyl-3-oxo-pentadecanoyl-ACP in the cytosol. 12-methyl-tridecanoyl-ACP:malonyl-[acyl-carrier-protein] C-acyltransferase (decarboxylating) (EC 2.3.1.0), encoded by CACI_RS33745 and CACI_RS33755 and CACI_RS16190 and CACI_RS02790 and CACI_RS12980 and CACI_RS25655 and CACI_RS01835 and CACI_RS16180.
- NADPH + H+ + 14-methyl-3-oxo-pentadecanoyl-ACP <-> NADP + 14-methyl-3-hydroxy-pentadecanoyl-ACP in the cytosol. 14-methyl-3-oxo-pentadecanoyl-ACP:NADP+ oxidoreductase (EC 1.1.1.0), encoded by CACI_RS22110 and CACI_RS24075 and CACI_RS37245 and CACI_RS32160 and CACI_RS05690 and CACI_RS06815 and CACI_RS28565 and CACI_RS05700 and CACI_RS27555 and CACI_RS33280 and CACI_RS15415 and CACI_RS23885 and CACI_RS18000 and CACI_RS13545 and CACI_RS29635 and CACI_RS43370 and CACI_RS24790 and CACI_RS25980 and CACI_RS00810 and CACI_RS31770 and CACI_RS13840 and CACI_RS29235 and CACI_RS12755 and CACI_RS43290 and CACI_RS38760 and CACI_RS38660 and CACI_RS25850 and CACI_RS34980 and CACI_RS13555 and CACI_RS11460 and CACI_RS35615 and CACI_RS33890 and CACI_RS25130 and CACI_RS10135 and CACI_RS17715 and CACI_RS19095 and CACI_RS24240.
- H2O + Glycerone-phosphate -> Phosphate + Glycerone in the cytosol. Glycerone phosphate phosphohydrolase (alkaline optimum) (EC 3.1.3.1, 3.1.3.2), encoded by CACI_RS05125. KEGG R01010.
- 4a-Hydroxytetrahydrobiopterin <-> H2O + Dihydrobiopterin in the cytosol. 4a-hydroxytetrahydrobiopterin hydro-lyase (EC 4.2.1.96), encoded by CACI_RS03665 and CACI_RS29140 and CACI_RS17040. KEGG R04734.
- ATP + CoA + fa11 -> PPi + AMP + fa11coa in the cytosol. FACOAL170(ISO) (EC 6.2.1.3), encoded by CACI_RS23830 and CACI_RS36390 and CACI_RS15420 and CACI_RS17390 and CACI_RS16225 and CACI_RS25105 and CACI_RS31295 and CACI_RS30060 and CACI_RS13570 and CACI_RS16165 and CACI_RS43315 and CACI_RS17190 and CACI_RS39815 and CACI_RS01030 and CACI_RS23825 and CACI_RS21660 and CACI_RS15480 and CACI_RS31145 and CACI_RS17070 and CACI_RS32625 and CACI_RS10825 and CACI_RS29445 and CACI_RS29225 and CACI_RS43205 and CACI_RS17405 and CACI_RS15350 and CACI_RS43280 and CACI_RS12905 and CACI_RS17425 and CACI_RS25085 and CACI_RS34725 and CACI_RS17170 and CACI_RS33545 and CACI_RS24250.
- 24 UDP-glucose + Isohexadecanoyllipoteichoic acid (n=24), linked, unsubstituted <-> 24 UDP + Isohexadecanoyllipoteichoic acid (n=24), linked, glucose substituted in the cytosol. isohexadecanoyl-lipoteichoic acid synthesis (n=24), linked, glucose substituted (EC 2.4.1.52), encoded by CACI_RS30100.
- 24 UDP-glucose + Isoheptadecanoyllipoteichoic acid (n=24), linked, unsubstituted <-> 24 UDP + Isoheptadecanoyllipoteichoic acid (n=24), linked, glucose substituted in the cytosol. isoheptadecanoyl-lipoteichoic acid synthesis (n=24), linked, glucose substituted (EC 2.4.1.52), encoded by CACI_RS30100.
- 24 UDP-N-acetylglucosamine + Stearoyllipoteichoic acid (n=24), linked, unsubstituted <-> 24 UDP + Stearoyllipoteichoic acid (n=24), linked, N-acetyl-D-glucosamine in the cytosol. stearoyl-lipoteichoic acid synthesis (n=24), linked, N-acetylglucosamine substituted (EC 2.7.8.-), encoded by CACI_RS05995.
- ATP + CoA + fa3 -> PPi + AMP + fa3coa in the cytosol. FACOAL150(ISO) (EC 6.2.1.3), encoded by CACI_RS23830 and CACI_RS36390 and CACI_RS15420 and CACI_RS17390 and CACI_RS16225 and CACI_RS25105 and CACI_RS30060 and CACI_RS13570 and CACI_RS16165 and CACI_RS43315 and CACI_RS17190 and CACI_RS39815 and CACI_RS01030 and CACI_RS23825 and CACI_RS21660 and CACI_RS15480 and CACI_RS24250 and CACI_RS31145 and CACI_RS17070 and CACI_RS32625 and CACI_RS10825 and CACI_RS29445 and CACI_RS29225 and CACI_RS17405 and CACI_RS43205 and CACI_RS15350 and CACI_RS43280 and CACI_RS12905 and CACI_RS17425 and CACI_RS25085 and CACI_RS34725 and CACI_RS17170 and CACI_RS33545 and CACI_RS31295.
- NAD + Dihydrolipoamide <-> NADH + H+ + Lipoamide in the cytosol. Dihydrolipoamide:NAD+ oxidoreductase (EC 1.8.1.4), encoded by CACI_RS09115 or (CACI_RS12355 and CACI_RS03980) or CACI_RS12770. KEGG R01698.
- 24 UDP-N-acetylglucosamine + Isohexadecanoyllipoteichoic acid (n=24), linked, unsubstituted <-> 24 UDP + Isohexadecanoyllipoteichoic acid (n=24), linked, N-acetyl-D-glucosamine in the cytosol. isohexadecanoyl-lipoteichoic acid synthesis (n=24), linked, N-acetylglucosamine substituted (EC 2.7.8.-), encoded by CACI_RS05995.
- H2O + cellobiose 6-phoshate -> D-Glucose + D-glucose-6-phosphate in the cytosol. 6-phospho-beta-D-glucosyl-(1->4)-D-glucose 6-phosphoglucohydrolase (EC 3.2.1.86), encoded by CACI_RS36325. KEGG R00839.
- NADH + H+ + 8-methyl-trans-non-2-enoyl-ACP -> NAD + 8-methyl-nonanoyl-ACP in the cytosol. 8-methyl-trans-non-2-enoyl-ACP:NAD+ oxidoreductase (A-specific) (EC 1.3.1.0), encoded by CACI_RS11465.
- Malonyl-acyl-carrierprotein- + 8-methyl-nonanoyl-ACP -> CO2 + ACP + 10-methyl-3-oxo-undecanoyl-ACP in the cytosol. 8-methyl-nonanoyl-ACP:malonyl-[acyl-carrier-protein] C-acyltransferase (decarboxylating) (EC 2.3.1.0), encoded by CACI_RS33745 and CACI_RS33755 and CACI_RS16190 and CACI_RS02790 and CACI_RS12980 and CACI_RS25655 and CACI_RS01835 and CACI_RS16180.
- NADPH + H+ + 10-methyl-3-oxo-undecanoyl-ACP <-> NADP + 10-methyl-3-hydroxy-undecanoyl-ACP in the cytosol. 10-methyl-3-oxo-undecanoyl-ACP:NADP+ oxidoreductase (EC 1.1.1.0), encoded by CACI_RS22110 and CACI_RS24075 and CACI_RS37245 and CACI_RS32160 and CACI_RS05690 and CACI_RS06815 and CACI_RS28565 and CACI_RS05700 and CACI_RS27555 and CACI_RS33280 and CACI_RS15415 and CACI_RS18000 and CACI_RS23885 and CACI_RS13545 and CACI_RS29635 and CACI_RS43370 and CACI_RS24790 and CACI_RS25980 and CACI_RS00810 and CACI_RS31770 and CACI_RS29235 and CACI_RS13840 and CACI_RS12755 and CACI_RS43290 and CACI_RS38760 and CACI_RS38660 and CACI_RS25850 and CACI_RS34980 and CACI_RS13555 and CACI_RS11460 and CACI_RS35615 and CACI_RS33890 and CACI_RS25130 and CACI_RS17715 and CACI_RS10135 and CACI_RS19095 and CACI_RS24240.
- NADH + H+ + (2E)-Dodecenoyl-CoA -> NAD + Lauroyl-CoA in the cytosol. acyl-CoA dehydrogenase (dodecanoyl-CoA), encoded by CACI_RS10830 and CACI_RS43225 and CACI_RS02705 and CACI_RS34625 and CACI_RS10700 and CACI_RS05720 and CACI_RS13800.
- H2O + 5-Hydroxyisourate -> CO2 + H+ + Allantoin in the cytosol. rxn04133, no gene assigned. KEGG R06064.
- H2O + Allantoin <-> Allantoate in the cytosol. Allantoin amidohydrolase (EC 3.5.2.5), encoded by CACI_RS23385. KEGG R02424.
- H2O + NG,NG-Dimethyl-L-arginine -> Citrulline + (CH3)2NH in the cytosol. Nomega,Nomega'-dimethyl-L-arginine dimethylamidohydrolase (EC 3.5.3.18), encoded by CACI_RS39370. KEGG R02513.
- H2O + Acetamide -> NH3 + Acetate in the cytosol. Acetamide amidohydrolase (EC 3.5.1.4), encoded by CACI_RS09345. KEGG R00321.
- 24 UDP-glucose + Stearoyllipoteichoic acid (n=24), linked, unsubstituted <-> 24 UDP + Stearoyllipoteichoic acid (n=24), linked, glucose substituted in the cytosol. stearoyl-lipoteichoic acid synthesis (n=24), linked, glucose substituted (EC 2.4.1.52), encoded by CACI_RS30100.
- 24 UDP-N-acetylglucosamine + Myristoyllipoteichoic acid (n=24), linked, unsubstituted <-> 24 UDP + Myristoyllipoteichoic acid (n=24), linked, N-acetyl-D-glucosamine in the cytosol. myristoyl-lipoteichoic acid synthesis (n=24), linked, N-acetylglucosamine substituted (EC 2.7.8.-), encoded by CACI_RS05995.
- NADP + Protein dithiol <-> NADPH + H+ + Protein disulfide in the cytosol. protein-dithiol:NADP+ oxidoreductase (EC 1.8.1.8), encoded by CACI_RS33335. KEGG R03914.
- NADH + H+ + trans-Octodec-2-enoyl-ACP -> NAD + Octodecanoyl-ACP in the cytosol. trans-Octodec-2-enoyl-ACP:NAD+ oxidoreductase (A-specific) (EC 1.3.1.0), encoded by CACI_RS11465.
- O2 + 2 Isobutyryl-CoA -> 2 H2O + 2 Methacrylyl-CoA in the cytosol. 2-Methylpropanoyl-CoA:oxygen 2,3-oxidoreductase (EC 1.3.99.2), encoded by CACI_RS06775 and CACI_RS26515 and CACI_RS06745 and CACI_RS16730 and CACI_RS22415 and CACI_RS06805 and CACI_RS10835 and CACI_RS00315 and CACI_RS26495 and CACI_RS01845 and CACI_RS31140 and CACI_RS36755 and CACI_RS18615 and CACI_RS32100 and CACI_RS06800 and CACI_RS36760 and CACI_RS31315 and CACI_RS16025 and CACI_RS33550 and CACI_RS26030 and CACI_RS26345 and CACI_RS11095.
- 24 UDP-N-acetylglucosamine + Isotetradecanoyllipoteichoic acid (n=24), linked, unsubstituted <-> 24 UDP + Isotetradecanoyllipoteichoic acid (n=24), linked, N-acetyl-D-glucosamine in the cytosol. isotetradecanoyl-lipoteichoic acid synthesis (n=24), linked, N-acetylglucosamine substituted (EC 2.7.8.-), encoded by CACI_RS05995.
- Palmitoyl-CoA + 1-hexadecanoyl-sn-glycerol 3-phosphate -> CoA + 1,2-dihexadecanoyl-sn-glycerol 3-phosphate in the cytosol. palmitoyl-1-acylglycerol-3-phosphate O-acyltransferase (EC 2.3.1.51), encoded by CACI_RS39745 and CACI_RS15205 and CACI_RS27380 and CACI_RS23595 and CACI_RS30020.
- 2 Phosphate + Maltose -> H2O + 2 Glucose-1-phosphate in the cytosol. alpha-D-Glucose-1-phosphate:alpha-D-glucose-1-phosphate 4-alpha-D-glucosyltransferase (dephosphorylating) (EC 2.4.1.139), no gene assigned. KEGG R06061.
- 2 Phosphatidylglycerol dioctadecanoyl -> Glycerol + Stearoylcardiolipin (B. subtilis) in the cytosol. stearoyl-cardiolipin synthase, no gene assigned.
- H+ + 5-Methylthioadenosine + L-Homoserine -> H2O + S-Adenosyl-L-methionine in the cytosol. S-Adenosyl-L-methionine hydrolase (EC 3.3.1.2), no gene assigned. KEGG R00175.
- S-Adenosyl-L-methionine + Tetrahydropteroyltri-L-glutamate -> S-Adenosyl-homocysteine + H+ + 5-Methyltetrahydropteroyltri-L-glutamate in the cytosol. Methyltransferase (EC 2.1.1.-), encoded by CACI_RS21440.
- O2 + 2-Octaprenyl-6-methoxyphenol -> H2O + 2-Octaprenyl-6-methoxy-1,4-benzoquinone in the cytosol. 2-octaprenyl-6-methoxyphenol hydroxylase, no gene assigned.
- 2-Oxoglutarate + H+ + Isochorismate -> CO2 + Pyruvate + SHCHC in the cytosol. menaquinone biosynthesis protein-related (EC 2.5.1.64, 4.1.1.71, 4.1.3.-), no gene assigned.
- TPP + ALCTT <-> Pyruvate + 2-Hydroxyethyl-ThPP in the cytosol. 2-Acetolactate pyruvate-lyase (carboxylating) (EC 2.2.1.6), encoded by CACI_RS38460. KEGG R03050.
- Pyruvate + D-Arabinose -> KDO in the cytosol. 3-deoxy-D-manno-octulosonate D-arabinose-lyase (pyruvate-forming) (EC 4.1.2.23), no gene assigned. KEGG R01576.
- 2-Oxobutyrate + 2-Hydroxyethyl-ThPP <-> TPP + 2-Aceto-2-hydroxybutanoate in the cytosol. (S)-2-Aceto-2-hydroxybutanoate pyruvate-lyase (carboxylating) (EC 2.2.1.6), encoded by CACI_RS38460. KEGG R04673.
- H2O + trdox + Peptide-L-methionine <-> trdrd + Peptide-L-methionine (R)-S-oxide in the cytosol. peptide-methionine:thioredoxin-disulfide S-oxidoreductase (EC 1.8.4.12), encoded by CACI_RS41800 and CACI_RS36520. KEGG R07607.
- H2O2 + trdrd -> 2 H2O + trdox in the cytosol. hydrogen peroxide reductase (thioredoxin) (EC 1.11.1.-), encoded by CACI_RS06680 and CACI_RS10090 and CACI_RS44725 and CACI_RS31870.